Cysteine and methionine metabolism in Slackia heliotrinireducens DSM 20476
Subsystem of KBase model GCF_000023885.1, a genome-scale metabolic model of Slackia heliotrinireducens DSM 20476. It holds 13 reactions and 14 genes.
The model file names no subsystems; reactions are grouped by the subsystem or pathway that their identifiers have in BiGG, VMH, KEGG or MetaCyc, so a group may be only a fragment of its pathway.

1. acetyl-CoA:L-serine O-acetyltransferase (rxn00423_c0), EC 2.3.1.30
   Acetyl-CoA + L-Serine → CoA + O-Acetyl-L-serine  (cytosol)
   Genes: SHEL_RS11120

2. O3-acetyl-L-serine:hydrogen-sulfide 2-amino-2-carboxyethyltransferase (rxn00649_c0), EC 2.5.1.47, 2.5.1.65
   H2S + O-Acetyl-L-serine → Acetate + L-Cysteine  (cytosol)
   Genes: SHEL_RS11130 and SHEL_RS02340

3. L-Cysteine hydrogen-sulfide-lyase (deaminating; pyruvate-forming) (rxn00566_c0), EC 4.1.99.1, 4.4.1.1, 4.4.1.28
   H2O + L-Cysteine → NH3 + Pyruvate + H+ + H2S  (cytosol)
   Genes: SHEL_RS05215

4. O4-succinyl-L-homoserine:hydrogen sulfide S-(3-amino-3-carboxypropyl)transferase (rxn05957_c0), EC 2.5.1.-, 2.5.1.48
   H2S + O-Succinyl-L-homoserine → Succinate + Homocysteine  (cytosol)
   Genes: SHEL_RS02360 and SHEL_RS07365

5. 5-Methyltetrahydrofolate:L-homocysteine S-methyltransferase (rxn00693_c0), EC 2.1.1.13
   Homocysteine + 5-Methyltetrahydrofolate ⇌ L-Methionine + Tetrahydrofolate  (cytosol)
   Genes: SHEL_RS11530 or SHEL_RS11535

6. ATP:L-methionine S-adenosyltransferase (rxn00126_c0), EC 2.5.1.6
   H2O + ATP + L-Methionine → Phosphate + PPi + S-Adenosyl-L-methionine + H+  (cytosol)
   Genes: SHEL_RS04835

7. L-methionine:oxidized-thioredoxin S-oxidoreductase (rxn06077_c0), EC 1.8.4.13, 1.8.4.14
   H2O + L-Methionine + trdox ⇌ L-Methionine S-oxide + trdrd  (cytosol)
   Genes: SHEL_RS02680

8. O-acetyl-L-homoserine acetate-lyase (L-homocysteine forming) (rxn06078_c0)
   H2S2O3 + O-Acetyl-L-homoserine + trdrd → Acetate + H+ + Sulfite + Homocysteine + trdox  (cytosol)
   Genes: SHEL_RS02360 and SHEL_RS07365

9. S-Adenosyl-L-homocysteine hydrolase (rxn00141_c0), EC 3.3.1.1
   H2O + S-Adenosyl-homocysteine ⇌ Homocysteine + Adenosine  (cytosol)
   Genes: SHEL_RS08565 and SHEL_RS10990

10. O-acetyl-L-homoserine:hydrogen sulfide S-(3-amino-3-carboxypropyl)transferase (rxn00952_c0), EC 2.5.1.49, 4.2.99.10
   H2S + O-Acetyl-L-homoserine → Acetate + Homocysteine  (cytosol)
   Genes: SHEL_RS02360 and SHEL_RS07365

11. Methylthioadenosine methylthioribohydrolase (rxn01021_c0), EC 3.2.2.16, 3.2.2.9
   H2O + 5-Methylthioadenosine ⇌ Adenine + 5-Methylthio-D-ribose  (cytosol)
   Genes: SHEL_RS08440

12. S-Adenosyl-L-homocysteine homocysteinylribohydrolase (rxn00143_c0), EC 3.2.2.9
   H2O + S-Adenosyl-homocysteine ⇌ Adenine + S-Ribosylhomocysteine  (cytosol)
   Genes: SHEL_RS08440

13. Succinyl-CoA:L-homoserine O-succinyltransferase (rxn01304_c0), EC 2.3.1.46
   Succinyl-CoA + L-Homoserine → CoA + O-Succinyl-L-homoserine  (cytosol)
   Genes: SHEL_RS07360